output_orthofinder_from_LF82 (PaulineGHG/aucomana): 1,3-propanediol biosynthesis (engineered)
Organism: an organism or community that the file does not name
4 reactions and 6 genes.

- D-glucopyranose + ATP → D-glucopyranose 6-phosphate + ADP + H+ in the cytosol. glucokinase, encoded by EC042_2607.
- D-glucopyranose 6-phosphate ⇌ β-D-fructofuranose 6-phosphate in the cytosol. glucose-6-phosphate isomerase, encoded by EC042_4395.
- ATP + β-D-fructofuranose 6-phosphate → H+ + ADP + β-D-fructose 1,6-bisphosphate in the cytosol. 6-phosphofructokinase isozyme 2, encoded by (EC042_1888) or (EC042_4290).
- β-D-fructose 1,6-bisphosphate ⇌ glycerone phosphate + D-glyceraldehyde 3-phosphate in the cytosol. Fructose-bisphosphate aldolase, encoded by (EC042_3134) or (EC042_3768).

Genes: EC042_1888, EC042_4290, EC042_3134, EC042_3768, EC042_2607, EC042_4395